One subsystem of AGORA2 Escherichia coli HS, a genome-scale metabolic model of Escherichia coli HS, version 2.01: 15 reactions and 21 genes.

reaction | equation | compartment | EC | gene rule | PMID
galactose-6-phosphate isomerase | 6-Phospho-D-galactose ⇌ D-Tagatose 6-phosphate | cytosol | 5.3.1.26 | ECHS_RS00320 or WP_000151734.1 | -
Galactitol-1-phosphate dehydrogenase | Galactitol 1-phosphate + NAD+ ⇌ H+ + NADH + D-Tagatose 6-phosphate | cytosol | 1.1.1.251 | (WP_000844227.1 or ECHS_RS11030) or (ECHS_RS11030 or WP_000844227.1) | -
galactonate dehydratase | D-Galactonate → 2-Dehydro-3-deoxy-D-galactonate + H2O | cytosol | 4.2.1.6 | ECHS_RS19235 or ECHS_RS19235 | -
2-dehydro-3-deoxygalactonokinase | 2-Dehydro-3-deoxy-D-galactonate + ATP → 2-Dehydro-3-deoxy-D-galactonate 6-phosphate + ADP + H+ | cytosol | 2.7.1.58 | ECHS_RS19245 | -
2-dehydro-3-deoxy-6-phosphogalactonate aldolase | 2-Dehydro-3-deoxy-D-galactonate 6-phosphate ⇌ Glyceraldehyde 3-phosphate + Pyruvate | cytosol | 4.1.2.21 | ECHS_RS19240 or ECHS_RS15985 | -
Tagatose-bisphosphate aldolase | D-Tagatose 1,6-biphosphate ⇌ Dihydroxyacetone phosphate + Glyceraldehyde 3-phosphate | cytosol | 4.1.2.40 | ECHS_RS16400 | -
galactitol-1-phosphate:NAD+ oxidoreductase | Galactitol 1-phosphate + NAD+ ⇌ L-Tagatose 6-phosphate + NADH | cytosol | - | WP_000844227.1 or ECHS_RS11030 | -
3-Ketolactose galactohydrolase | 3-Ketolactose + H2O ⇌ 3-Keto-beta-D-galactose + beta D-glucose | cytosol | - | ECHS_RS02055 or WP_000177922.1 | -
b-galactosidase | H2O + Lactose → D-Galactose + D-glucose | cytosol | 3.2.1.23 | (ECHS_RS02055 or WP_000177922.1) or (WP_000177922.1 or ECHS_RS02055) | -
Galactokinase | ATP + D-Galactose → ADP + D-galactopyranose 1-phosphate + H+ | cytosol | 2.7.1.6 | ECHS_RS03965 or WP_000053420.1 | -
Galactose-1-Phosphate Uridylyltransferase | D-galactopyranose 1-phosphate + H+ + UTP ⇌ Diphosphate + UDP-D-galactose(2-) | cytosol | 2.7.7.10, 2.7.7.64 | WP_000191497.1 or ECHS_RS03970 | -
UDPglucose 4-Epimerase | UDPglucose ⇌ UDP-D-galactose(2-) | cytosol | 5.1.3.2 | ECHS_RS03975 or WP_001265438.1 | -
UDPglucose-Hexose-1-Phosphate Uridylyltransferase | D-galactopyranose 1-phosphate + UDPglucose ⇌ D-Glucose 1-phosphate + UDP-D-galactose(2-) | cytosol | 2.7.7.12 | - | -
UTP-Glucose-1-Phosphate Uridylyltransferase | D-Glucose 1-phosphate + H+ + UTP ⇌ Diphosphate + UDPglucose | cytosol | 2.7.7.9 | ECHS_RS06620 or WP_000718995.1 or ECHS_RS10910 | -
1,4-Lactone hydroxyacylhydrolase | 1,4-Lactone + H2O ⇌ 4-Hydroxyacid + H+ | cytosol | - | WP_000635545.1 | -

Subsystem: Galactose metabolism